A KEGG organism pathway
Organism: Wolbachia endosymbiont of Listronotus oregonensis (Prokaryotes > Bacteria > Alphaproteobacteria > Wolbachia)
The steps and any description are KEGG's general ones. This genome's genes are matched to them by orthology.

## Genes
* NMD99_01500: DNA-directed RNA polymerase subunit beta/beta' [K13797; EC 2.7.7.6]
* NMD99_02475: DNA-directed RNA polymerase subunit alpha [K03040; EC 2.7.7.6]
* rpoZ (NMD99_00015): DNA-directed RNA polymerase subunit omega [K03060; EC 2.7.7.6]
* rpoZ (NMD99_00285): DNA-directed RNA polymerase subunit omega [K03060; EC 2.7.7.6]

The pathway described above: RNA polymerase - Wolbachia endosymbiont of Listronotus oregonensis
KEGG pathway welo03020
Class: Genetic Information Processing > Transcription
